# Nucleotide metabolism - Borreliella burgdorferi ZS7
KEGG pathway bbz01232
Organism: Borreliella burgdorferi ZS7 (Prokaryotes > Bacteria > Spirochaetota > Borreliella)
The steps and any description are KEGG's general ones. This genome's genes are matched to them by orthology.
Class: Pathway map

## Pyrimidine ribonucleotide biosynthesis, UMP => UDP/UTP,CDP/CTP (module M00052, complete in this genome)
(1) UMP <=> UDP. ATP + UMP <=> ADP + UDP (R00158, EC 2.7.4.22). Catalysed by uridylate kinase: BbuZS7_0583.
(2) UDP <=> UTP. ATP + UDP <=> ADP + UTP (R00156, EC 2.7.4.6). Catalysed by nucleoside-diphosphate kinase: BbuZS7_0475.
(3) UTP => CTP. ATP + UTP + Ammonia <=> ADP + Orthophosphate + CTP (R00571, EC 6.3.4.2). Catalysed by CTP synthase: pyrG (BbuZS7_0588). Alternatively: ATP + UTP + L-Glutamine + H2O <=> ADP + Orthophosphate + CTP + L-Glutamate (R00573, EC 6.3.4.2). Catalysed by CTP synthase: pyrG.
(4) CTP <=> CDP. ATP + CDP <=> ADP + CTP (R00570, EC 2.7.4.6). Catalysed by nucleoside-diphosphate kinase: BbuZS7_0475.

## Guanine ribonucleotide biosynthesis, IMP => GDP,GTP (module M00050, partly present)
(1) IMP => Xanthosine 5'-phosphate. IMP + NAD+ + H2O <=> Xanthosine 5'-phosphate + NADH + H+ (R01130, EC 1.1.1.205). Catalysed by IMP dehydrogenase: guaB (BbuZS7_B16).
(2) Xanthosine 5'-phosphate => GMP. ATP + Xanthosine 5'-phosphate + Ammonia <=> AMP + Diphosphate + GMP (R01230, EC 6.3.5.2). Catalysed by GMP synthase (glutamine-hydrolysing): guaA (BbuZS7_B17). Alternatively: ATP + Xanthosine 5'-phosphate + L-Glutamine + H2O <=> AMP + Diphosphate + GMP + L-Glutamate (R01231, EC 6.3.5.2). Catalysed by GMP synthase (glutamine-hydrolysing): guaA.
(3) GMP <=> GDP. Reaction R00332. No gene is listed for this step.
(4) GDP <=> GTP. ATP + GDP <=> ADP + GTP (R00330, EC 2.7.4.6). Catalysed by nucleoside-diphosphate kinase: BbuZS7_0475.

## Deoxyribonucleotide biosynthesis, ADP/GDP/CDP/UDP => dATP/dGTP/dCTP/dUTP (module M00053, partly present)
(1) ADP => dADP. Reaction R02017. No gene is listed for this step.
(2) dADP <=> dATP. ATP + dADP <=> ADP + dATP (R01137, EC 2.7.4.6). Catalysed by nucleoside-diphosphate kinase: BbuZS7_0475.
(3) New starting compound: GDP => dGDP. Reaction R02019. No gene is listed for this step.
(4) dGDP <=> dGTP. ATP + dGDP <=> ADP + dGTP (R01857, EC 2.7.4.6). Catalysed by nucleoside-diphosphate kinase: BbuZS7_0475.
(5) New starting compound: CDP => dCDP. Reaction R02024. No gene is listed for this step.
(6) dCDP <=> dCTP. ATP + dCDP <=> ADP + dCTP (R02326, EC 2.7.4.6). Catalysed by nucleoside-diphosphate kinase: BbuZS7_0475.
(7) New starting compound: UDP <=> dUDP. Reaction R02018. No gene is listed for this step.
(8) dUDP <=> dUTP. ATP + dUDP <=> ADP + dUTP (R02331, EC 2.7.4.6). Catalysed by nucleoside-diphosphate kinase: BbuZS7_0475.

## Pyrimidine deoxyribonucleotide biosynthesis, UDP => dTTP (module M00938, partly present)
(1) UDP <=> dUDP. Reaction R02018. No gene is listed for this step.
(2) dUDP <=> dUTP. Reaction R02331 (BbuZS7_0475), as in step 8 of module M00053.
(3) dUTP => dUMP. Reaction R02100. No gene is listed for this step.
(4) dUMP => dTMP. 5,10-Methylenetetrahydrofolate + dUMP + NADPH + H+ <=> Tetrahydrofolate + dTMP + NADP+ (R06613, EC 2.1.1.148). Catalysed by thymidylate synthase (FAD): thyX (BbuZS7_A66).
(5) dTMP => dTDP. ATP + dTMP <=> ADP + dTDP (R02094, EC 2.7.4.9). Catalysed by dTMP kinase: tmk (BbuZS7_0823).
(6) dTDP <=> dTTP. ATP + dTDP <=> ADP + dTTP (R02093, EC 2.7.4.6). Catalysed by nucleoside-diphosphate kinase: BbuZS7_0475.

## Adenine ribonucleotide biosynthesis, IMP => ADP,ATP (module M00049, partly present)
(1) IMP => N6-(1,2-Dicarboxyethyl)-AMP. Reaction R01135. No gene is listed for this step.
(2) N6-(1,2-Dicarboxyethyl)-AMP => AMP. Reaction R01083. No gene is listed for this step.
(3) AMP <=> ADP. ATP + AMP <=> 2 ADP (R00127, EC 2.7.4.3). Catalysed by adenylate kinase: BbuZS7_0419.
(4) ADP <=> ATP. ATP + NDP <=> ADP + Nucleoside triphosphate (R00331, EC 2.7.4.6). Catalysed by nucleoside-diphosphate kinase: BbuZS7_0475.

## Further reactions
- Adenosine => Inosine. Adenosine + H2O <=> Inosine + Ammonia (R01560, EC 3.5.4.4). Catalysed by purine-nucleoside/S-methyl-5'-thioadenosine phosphorylase / adenosine deaminase: BbuZS7_0479.
- Inosine <=> Hypoxanthine. Inosine + Orthophosphate <=> Hypoxanthine + alpha-D-Ribose 1-phosphate (R01863, EC 2.4.2.1). Catalysed by purine-nucleoside/S-methyl-5'-thioadenosine phosphorylase / adenosine deaminase: BbuZS7_0479.
- Guanosine <=> Guanine. Guanosine + Orthophosphate <=> Guanine + alpha-D-Ribose 1-phosphate (R02147, EC 2.4.2.1). Catalysed by purine-nucleoside/S-methyl-5'-thioadenosine phosphorylase / adenosine deaminase: BbuZS7_0479.
- Adenine <=> AMP. AMP + Diphosphate <=> Adenine + 5-Phospho-alpha-D-ribose 1-diphosphate (R00190, EC 2.4.2.7). Catalysed by adenine phosphoribosyltransferase: apt (BbuZS7_0806).
- Adenine => Hypoxanthine. Adenine + H2O <=> Hypoxanthine + Ammonia (R01244, EC 3.5.4.2). Catalysed by adenine deaminase: adeC (BbuZS7_K13).
- Uridine => UMP. ATP + Uridine <=> ADP + UMP (R00964, EC 2.7.1.48). Catalysed by uridine kinase: udk (BbuZS7_0015).
- Uridine => UMP. GTP + Uridine <=> GDP + UMP (R00968, EC 2.7.1.48). Catalysed by uridine kinase: udk.
- Cytidine => CMP. ATP + Cytidine <=> ADP + CMP (R00513, EC 2.7.1.48). Catalysed by uridine kinase: udk.
- CMP <=> CDP. ATP + CMP <=> ADP + CDP (R00512, EC 2.7.4.25). Catalysed by CMP/dCMP kinase: cmk (BbuZS7_0128), BbuZS7_0849.
- Cytidine => CMP. GTP + Cytidine <=> GDP + CMP (R00517, EC 2.7.1.48). Catalysed by uridine kinase: udk.
- dUMP => dUDP. ATP + dUMP <=> ADP + dUDP (R02098, EC 2.7.4.9). Catalysed by dTMP kinase: tmk.
- Deoxyuridine => dUMP. ATP + Deoxyuridine <=> ADP + dUMP (R02099, EC 2.7.1.21). Catalysed by thymidine kinase: BbuZS7_0821.
- dCMP <=> dCDP. ATP + dCMP <=> ADP + dCDP (R01665, EC 2.7.4.25). Catalysed by CMP/dCMP kinase: cmk, BbuZS7_0849.
- Thymidine => dTMP. ATP + Thymidine <=> ADP + dTMP (R01567, EC 2.7.1.21). Catalysed by thymidine kinase: BbuZS7_0821.
- Adenosine <=> Adenine. Adenosine + Orthophosphate <=> Adenine + alpha-D-Ribose 1-phosphate (R01561, EC 2.4.2.1). Catalysed by purine-nucleoside/S-methyl-5'-thioadenosine phosphorylase / adenosine deaminase: BbuZS7_0479.
- XTP => Xanthosine 5'-phosphate. XTP + H2O <=> Xanthosine 5'-phosphate + Diphosphate (R02720, EC 3.6.1.66). Catalysed by XTP/dITP diphosphohydrolase: BbuZS7_0252.
- dIDP <=> dITP. ATP + dIDP <=> ADP + dITP (R03530, EC 2.7.4.6). Catalysed by nucleoside-diphosphate kinase: BbuZS7_0475.
- dITP => 2'-Deoxyinosine 5'-phosphate. dITP + H2O <=> 2'-Deoxyinosine 5'-phosphate + Diphosphate (R03531, EC 3.6.1.66). Catalysed by XTP/dITP diphosphohydrolase: BbuZS7_0252.
- IDP <=> ITP. ATP + IDP <=> ADP + ITP (R00722, EC 2.7.4.6). Catalysed by nucleoside-diphosphate kinase: BbuZS7_0475.
- dAMP <=> dADP. ATP + dAMP <=> ADP + dADP (R01547, EC 2.7.4.3). Catalysed by adenylate kinase: BbuZS7_0419.

## Modules complete in this genome
- Pyrimidine ribonucleotide biosynthesis, UMP => UDP/UTP,CDP/CTP (M00052)
